Galactose metabolism in Alistipes ihumii AP11
Subsystem of . (ModelSEED/MicrobiomeNotebooks), a genome-scale metabolic model of Alistipes ihumii AP11. It holds 19 reactions and 20 genes.
The model file names no subsystems; reactions are grouped by the subsystem or pathway that their identifiers have in BiGG, VMH, KEGG or MetaCyc, so a group may be only a fragment of its pathway.

1. UTP:D-Tagatose 6-phosphate 1-phosphotransferase, EC 2.7.1.11
   UTP + D-Tagatose 6-phosphate -> UDP + H+ + D-Tagatose 1,6-biphosphate  (cytosol)
   Genes: BCGFLB_01270 or BCGFLB_06445

2. ATP:D-tagatose-6-phosphate 1-phosphotransferase, EC 2.7.1.11, 2.7.1.144, 2.7.1.56
   ATP + D-Tagatose 6-phosphate <-> ADP + H+ + D-Tagatose 1,6-biphosphate  (cytosol)
   Genes: BCGFLB_01270 or BCGFLB_06445

3. ITP:D-Tagatose 6-phosphate 1-phosphotransferase, EC 2.7.1.11
   ITP + D-Tagatose 6-phosphate <-> H+ + IDP + D-Tagatose 1,6-biphosphate  (cytosol)
   Genes: BCGFLB_01270 or BCGFLB_06445

4. 3-O-alpha-D-Galactosyl-1D-myo-inositol galactohydrolase, EC 3.2.1.22
   H2O + Galactinol <-> Galactose + L-Inositol  (cytosol)
   Genes: BCGFLB_03875 or BCGFLB_03880 or BCGFLB_09955

5. Epimelibiose galactohydrolase, EC 3.2.1.22
   H2O + Epimelibiose <-> Galactose + D-Mannose  (cytosol)
   Genes: BCGFLB_03875 or BCGFLB_03880 or BCGFLB_09955

6. melibiose galactohydrolase, EC 3.2.1.22
   H2O + Melibiose <-> D-Glucose + Galactose  (cytosol)
   Genes: BCGFLB_03875 or BCGFLB_03880 or BCGFLB_09955

7. Galactosylglycerol galactohydrolase, EC 3.2.1.22
   H2O + Galactosylglycerol <-> Glycerol + Galactose  (cytosol)
   Genes: BCGFLB_03875 or BCGFLB_03880 or BCGFLB_09955

8. ATP:D-galactose 1-phosphotransferase, EC 2.7.1.6
   ATP + Galactose -> ADP + H+ + D-Galactose 1-phosphate  (cytosol)
   Genes: BCGFLB_02420

9. ATP:D-galactose 1-phosphotransferase, EC 2.7.1.6
   ATP + alpha-D-Galactose <-> ADP + H+ + D-Galactose 1-phosphate  (cytosol)
   Genes: BCGFLB_02420

10. UDPglucose:alpha-D-galactose-1-phosphate uridylyltransferase, EC 2.7.7.12
   UDP-glucose + D-Galactose 1-phosphate -> UDP-galactose + Glucose-1-phosphate  (cytosol)

11. UDPglucose 4-epimerase, EC 5.1.3.2
   UDP-glucose <-> UDP-galactose  (cytosol)
   Genes: BCGFLB_06615 or BCGFLB_07575 or BCGFLB_07620 or BCGFLB_07920 or BCGFLB_10635

12. Melibiitol galactohydrolase, EC 3.2.1.22
   H2O + Melibiitol <-> Galactose + Sorbitol  (cytosol)
   Genes: BCGFLB_03875 or BCGFLB_03880 or BCGFLB_09955

13. D-galactose 1-epimerase
   Galactose <-> alpha-D-Galactose  (cytosol)
   Genes: BCGFLB_06930 or BCGFLB_09220

14. Lactose galactohydrolase, EC 3.2.1.108, 3.2.1.23
   H2O + LACT <-> Galactose + ALPHA-D-GLUCOSE  (cytosol)
   Genes: BCGFLB_00580 or BCGFLB_02110 or BCGFLB_02115 or BCGFLB_03215 or BCGFLB_03250 or BCGFLB_05045 or BCGFLB_08020

15. CTP:D-Tagatose 6-phosphate 1-phosphotransferase, EC 2.7.1.11
   CTP + D-Tagatose 6-phosphate -> H+ + CDP + D-Tagatose 1,6-biphosphate  (cytosol)
   Genes: BCGFLB_01270 or BCGFLB_06445

16. a-galactosidase (stachyose), EC 3.2.1.22
   H2O + Stachyose -> Galactose + Melitose  (cytosol)
   Genes: BCGFLB_03875 or BCGFLB_03880 or BCGFLB_09955

17. Raffinose galactohydrolase, EC 3.2.1.22
   H2O + Melitose -> Sucrose + Galactose  (cytosol)
   Genes: BCGFLB_03875 or BCGFLB_03880 or BCGFLB_09955

18. rxn03838, EC 3.2.1.22
   H2O + Manninotriose -> Galactose + Melibiose  (cytosol)
   Genes: BCGFLB_03875 or BCGFLB_03880 or BCGFLB_09955

19. UDP-galactose:myo-inositol 3-alpha-D-galactosyltransferase, EC 2.4.1.123
   UDP + Galactinol -> UDP-galactose + L-Inositol  (cytosol)